Pseudomonas_aeruginosa_T6313_SEED_model (liaochen1988/Source_code_for_Pseudomonas_Metabolomics_Paper): Fatty acid biosynthesis
Organism: Pseudomonas aeruginosa
23 reactions and 17 genes.
The model file names no subsystems; reactions are grouped by the subsystem or pathway that their identifiers have in BiGG, VMH, KEGG or MetaCyc, so a group may be only a fragment of its pathway.

1. Dodecanoyl acyl carrier protein malonyl CoA C acyltransferasedecarboxylating oxoacyl and enoyl reducing, EC 1.3.1.9, 2.3.1.86
   NADH + 2 H+ + (2E)-Dodecenoyl-[acp] → NAD + Dodecanoyl-ACP  (cytosol_0)
   Genes: fig|287.6629.peg.3785

2. dodecanoyl acyl carrier protein malonyl acyl carrier protein C acyltransferase decarboxylating, EC 2.3.1.179, 2.3.1.180, 2.3.1.41
   Dodecanoyl-ACP + Malonyl-acyl-carrierprotein- → CO2 + 3-oxotetradecanoyl-acp + ACP  (cytosol_0)
   Genes: ((fig|287.6629.peg.2182 or fig|287.6629.peg.4189) and fig|287.6629.peg.1798) or fig|287.6629.peg.4087

3. Acyl carrier protein acetyltransferase
   CoA + H+ + hexadecanoyl-acp ⇌ Palmitoyl-CoA + ACP  (cytosol_0)
   Genes: fig|287.6629.peg.2178 or fig|287.6629.peg.234

4. Malonyl CoA acyl carrier protein S malonyltransferase, EC 2.3.1.39, 2.3.1.85, 2.3.1.86
   H+ + Malonyl-CoA + ACP ⇌ CoA + Malonyl-acyl-carrierprotein-  (cytosol_0)
   Genes: fig|287.6629.peg.234 or fig|287.6629.peg.2178

5. butyryl acyl carrier protein malonyl acyl carrier protein C acyltransferase decarboxylating, EC 2.3.1.179, 2.3.1.180, 2.3.1.41
   Butyryl-ACP + Malonyl-acyl-carrierprotein- → CO2 + 3-Oxohexanoyl-[acp] + ACP  (cytosol_0)
   Genes: (fig|287.6629.peg.1798 and (fig|287.6629.peg.2182 or fig|287.6629.peg.4189)) or fig|287.6629.peg.4087

6. fatty-acyl-ACP hydrolase, EC 3.1.2.-, 3.1.2.14
   H2O + Octanoyl-ACP ⇌ H+ + octanoate + ACP  (cytosol_0)
   Genes: fig|287.6629.peg.1487

7. acetyl-CoA:[acyl-carrier-protein] S-acetyltransferase, EC 2.3.1.179, 2.3.1.180, 2.3.1.38
   Acetyl-CoA + ACP ⇌ CoA + Acetyl-ACP  (cytosol_0)
   Genes: fig|287.6629.peg.1798 and (fig|287.6629.peg.4189 or fig|287.6629.peg.2182)

8. Acyl acyl carrier protein malonyl acyl carrier protein C acyltransferase decarboxylating, EC 2.3.1.179, 2.3.1.180, 2.3.1.41
   Malonyl-acyl-carrierprotein- + Acetyl-ACP → CO2 + Acetoacetyl-ACP + ACP  (cytosol_0)
   Genes: ((fig|287.6629.peg.2182 or fig|287.6629.peg.4189) and fig|287.6629.peg.1798) or fig|287.6629.peg.4087

9. fatty-acyl-ACP hydrolase, EC 3.1.2.-, 3.1.2.14
   H2O + Decanoyl-ACP ⇌ H+ + Decanoate + ACP  (cytosol_0)
   Genes: fig|287.6629.peg.1487

10. hexanoyl acyl carrier protein malonyl acyl carrier protein C acyltransferase decarboxylating, EC 2.3.1.179, 2.3.1.180, 2.3.1.41
   H+ + Hexanoyl-ACP + Malonyl-acyl-carrierprotein- → CO2 + 3-oxooctanoyl-acp + ACP  (cytosol_0)
   Genes: ((fig|287.6629.peg.2182 or fig|287.6629.peg.4189) and fig|287.6629.peg.1798) or fig|287.6629.peg.4087

11. Decanoyl acyl carrier protein malonyl acyl carrier protein C acyltransferase decarboxylating, EC 2.3.1.179, 2.3.1.180, 2.3.1.41
   Decanoyl-ACP + Malonyl-acyl-carrierprotein- → CO2 + 3-oxododecanoyl-acp + ACP  (cytosol_0)
   Genes: ((fig|287.6629.peg.2182 or fig|287.6629.peg.4189) and fig|287.6629.peg.1798) or fig|287.6629.peg.4087

12. Tetradecanoyl acyl carrier protein malonyl acyl carrier protein C acyltransferase decarboxylating, EC 2.3.1.179, 2.3.1.180, 2.3.1.41
   Myristoyl-ACP + Malonyl-acyl-carrierprotein- → CO2 + 3-oxohexadecanoyl-acp + ACP  (cytosol_0)
   Genes: (fig|287.6629.peg.1798 and (fig|287.6629.peg.4189 or fig|287.6629.peg.2182)) or fig|287.6629.peg.4087

13. Octanoyl acyl carrier protein malonyl acyl carrier protein C acyltransferase decarboxylating, EC 2.3.1.179, 2.3.1.180, 2.3.1.41
   Octanoyl-ACP + Malonyl-acyl-carrierprotein- → CO2 + 3-oxodecanoyl-acp + ACP  (cytosol_0)
   Genes: ((fig|287.6629.peg.4189 or fig|287.6629.peg.2182) and fig|287.6629.peg.1798) or fig|287.6629.peg.4087

14. Decanoyl acyl carrier protein malonyl CoA C acyltransferasedecarboxylating oxoacyl and enoyl reducing, EC 1.3.1.9, 2.3.1.86
   NADH + 2 H+ + (2E)-Decenoyl-[acp] → NAD + Decanoyl-ACP  (cytosol_0)
   Genes: fig|287.6629.peg.3785

15. Butyryl acyl carrier protein malonyl CoA C acyltransferasedecarboxylating oxoacyl and enoyl reducing, EC 1.3.1.9, 2.3.1.86
   NADH + 2 H+ + But-2-enoyl-[acyl-carrier protein] → NAD + Butyryl-ACP  (cytosol_0)
   Genes: fig|287.6629.peg.3785

16. rxn07579, EC 1.3.1.-, 1.3.1.9
   NADH + H+ + (2E)-Octadecenoyl-[acp] ⇌ NAD + Stearoyl-[acyl-carrier protein]  (cytosol_0)
   Genes: fig|287.6629.peg.3785

17. Octanoyl acyl carrier protein malonyl CoA C acyltransferasedecarboxylating oxoacyl and enoyl reducing, EC 1.3.1.9, 2.3.1.86
   NADH + H+ + (2E)-Octenoyl-[acp] → NAD + Octanoyl-ACP  (cytosol_0)
   Genes: fig|287.6629.peg.3785

18. Palmitate:CoA ligase (AMP-forming), EC 6.2.1.3
   ATP + CoA + Palmitate → PPi + AMP + H+ + Palmitoyl-CoA  (cytosol_0)
   Genes: (fig|287.6629.peg.1839 or fig|287.6629.peg.1223 or fig|287.6629.peg.4079 or fig|287.6629.peg.3322 or fig|287.6629.peg.1838) or fig|287.6629.peg.2873

19. Acetyl-CoA:carbon-dioxide ligase (ADP-forming), EC 6.4.1.2
   ATP + Acetyl-CoA + H2CO3 ⇌ ADP + Phosphate + H+ + Malonyl-CoA  (cytosol_0)
   Genes: (fig|287.6629.peg.581 or fig|287.6629.peg.3402) or fig|287.6629.peg.580

20. Hexadecanoyl acyl carrier protein malonyl CoA C acyltransferasedecarboxylating oxoacyl and enoyl reducing, EC 1.3.1.9, 2.3.1.86
   NADH + H+ + (2E)-Hexadecenoyl-[acp] → NAD + hexadecanoyl-acp  (cytosol_0)
   Genes: fig|287.6629.peg.3785

21. Tetradecanoyl acyl carrier protein malonyl CoA C acyltransferasedecarboxylating oxoacyl and enoyl reducing, EC 1.3.1.9, 2.3.1.86
   NAD + Myristoyl-ACP ⇌ NADH + 2 H+ + (2E)-Tetradecenoyl-[acp]  (cytosol_0)
   Genes: fig|287.6629.peg.3785

22. (3R)-3-Hydroxypalmitoyl-[acyl-carrier-protein] hydro-lyase, EC 2.3.1.85, 2.3.1.86, 4.2.1.59
   (2E)-Tetradecenoyl-[acp] + H2O → HMA  (cytosol_0)
   Genes: unknown gene

23. Hexanoyl acyl carrier protein malonyl CoA C acyltransferasedecarboxylating oxoacyl and enoyl reducing, EC 1.3.1.9, 2.3.1.86
   NADH + H+ + (2E)-Hexenoyl-[acp] → NAD + Hexanoyl-ACP  (cytosol_0)
   Genes: fig|287.6629.peg.3785

Genes: fig|287.6629.peg.1798, fig|287.6629.peg.2182, fig|287.6629.peg.4189, fig|287.6629.peg.4087, fig|287.6629.peg.3785, fig|287.6629.peg.2178, fig|287.6629.peg.234, fig|287.6629.peg.1487, fig|287.6629.peg.1839, fig|287.6629.peg.1223, fig|287.6629.peg.4079, fig|287.6629.peg.3322, fig|287.6629.peg.1838, fig|287.6629.peg.2873, fig|287.6629.peg.581, fig|287.6629.peg.3402, fig|287.6629.peg.580